One subsystem of AGORA2 Bacillus cereus BAG5O 1, a genome-scale metabolic model of Bacillus cereus BAG5O 1, version 2.01: 50 reactions and 84 genes.

1. 5-deoxyadenosine nuclosidase
   5-Deoxyadenosine + H2O => 5-deoxyribose + Adenine  (cytosol)

2. acetylornithine transaminase, EC 2.6.1.11
   N(2)-acetyl-L-ornithine + 2-Oxoglutarate <=> 2-acetamido-5-oxopentanoate + L-glutamate  (cytosol)
   Genes: 1053188.3.3402_7.peg
   MetaNetX MNXR30610

3. glutamate 5-kinase, EC 2.7.2.11
   ATP + L-glutamate => ADP + L-Glutamate 5-phosphate  (cytosol)
   Genes: 1053188.3.2196.peg
   MetaNetX MNXR32778

4. Glutamate-5-semialdehyde dehydrogenase, reversible, EC 1.2.1.41
   L-Glutamate 5-phosphate + H+ + NADPH <=> L-Glutamate 5-semialdehyde + NADP+ + phosphate  (cytosol)
   Genes: 1053188.3.2195.peg
   MetaNetX MNXR2454

5. ornithine transacetylase, EC 2.3.1.35
   N(2)-acetyl-L-ornithine + L-glutamate <=> N-acetyl-L-glutamate(2-) + Ornithine  (cytosol)
   Genes: 1053188.3.1513_17.peg
   MetaNetX MNXR32051

6. acetylglutamate kinase, EC 2.7.2.8
   N-acetyl-L-glutamate(2-) + ATP => N-acetyl-L-gamma-glutamyl phosphate(3-) + ADP  (cytosol)
   Genes: 1053188.3.3401_19_1.peg
   MetaNetX MNXR382

7. L-Arginine:glycine amidinotransferase
   4-Aminobutanoate + L-arginine <=> 4-Guanidinobutanoate + Ornithine  (cytosol)
   Genes: IEC_RS26385 or IEC_RS12365

8. 4-Guanidinobutanoate amidinohydrolase
   4-Guanidinobutanoate + H2O <=> 4-Aminobutanoate + Urea  (cytosol)
   Genes: IEC_RS18300

9. ornithine cyclodeaminase, EC 4.3.1.12
   Ornithine => Ammonium + L-proline  (cytosol)
   Genes: 1053188.3.157.peg
   MetaNetX MNXR83536

10. L-ProlineNADP+ 5-oxidoreductase, EC 1.5.1.2
   NADP+ + L-proline <=> 1-Pyrroline-5-carboxylate + 2 H+ + NADPH  (cytosol)
   Genes: (IEC_RS10715 or IEC_RS24170 or WP_000956243.1 or IEC_RS16560 or WP_001041316.1 or WP_000027275.1) or IEC_RS17515
   MetaNetX MNXR7299

11. L-Proline,2-oxoglutarate:oxygen oxidoreductase (4-hydroxylating), EC 1.14.11.2
   2-Oxoglutarate + O2 + L-proline => trans-4-hydroxy-L-proline + CO2 + Succinate  (cytosol)
   Genes: IEC_RS17055
   MetaNetX MNXR84019

12. trans-4-Hydroxy-L-proline 2-epimerase, EC 5.1.1.8
   trans-4-hydroxy-L-proline <=> cis-4-Hydroxy-D-proline  (cytosol)
   Genes: IEC_RS09930
   MetaNetX MNXR85052

13. cis-4-Hydroxy-D-proline:oxygen oxidoreductase (deaminating), EC 1.4.3.3
   cis-4-Hydroxy-D-proline + O2 => 1-Pyrroline-4-hydroxy-2-carboxylate + Hydrogen peroxide + H+  (cytosol)
   Genes: IEC_RS09935
   MetaNetX MNXR5468

14. 1-Pyrroline-4-hydroxy-2-carboxylate aminohydrolase (decyclizing), EC 3.5.4.22
   1-Pyrroline-4-hydroxy-2-carboxylate + H2O + H+ <=> 2,5-Dioxopentanoate + Ammonium  (cytosol)
   Genes: IEC_RS09920 or IEC_RS16430
   MetaNetX MNXR93752

15. Proline dehydrogenase (trans-4-Hydroxy-L-proline), EC 1.5.99.8
   trans-4-hydroxy-L-proline + FAD <=> L-1-Pyrroline-3-hydroxy-5-carboxylate + FADH2 + H+  (cytosol)
   Genes: IEC_RS20915
   MetaNetX MNXR85051

16. L-ProlineNAD+ 5-Oxidoreductase, EC 1.5.1.2, 1.5.99.8
   NAD+ + L-proline => 1-Pyrroline-5-carboxylate + 2 H+ + NADH  (cytosol)
   Genes: IEC_RS10715 or IEC_RS24170 or IEC_RS16560 or WP_000956243.1 or WP_000027275.1 or WP_001041316.1
   Rhea 14108; KEGG R01248; MetaNetX MNXR102303

17. Proline Dehydrogenase, EC 1.5.-.-, 1.5.99.8
   FAD + L-proline => 1-Pyrroline-5-carboxylate + FADH2 + H+  (cytosol)
   Genes: IEC_RS20915
   KEGG R10507; MetaNetX MNXR103187

18. proline racemase, EC 5.1.1.4
   L-proline <=> D-proline  (cytosol)
   Genes: (WP_001025533.1 or WP_000868664.1) or IEC_RS09930
   MetaNetX MNXR5681

19. ornithine transaminase, EC 2.6.1.13
   2-Oxoglutarate + Ornithine => L-Glutamate 5-semialdehyde + L-glutamate  (cytosol)
   Genes: IEC_RS01945 or WP_000616647.1
   MetaNetX MNXR32050

20. Adenosylmethionine Decarboxylase, EC 4.1.1.50
   S-Adenosyl-L-methionine + H+ => S-Adenosylmethioninamine + CO2  (cytosol)
   Genes: IEC_RS18695 or IEC_RS21750
   Rhea 15984; KEGG R00178; MetaNetX MNXR95455

21. allophanate hydrolase, EC 3.5.1.54
   Allophanate + H2O + 3 H+ => 2 CO2 + 2 Ammonium  (cytosol)
   Genes: IEC_RS11125 and IEC_RS11130
   MetaNetX MNXR81667

22. amidase, EC 3.5.1.4
   4-Guanidinobutanamide + H2O => 4-Guanidinobutanoate + Ammonium  (cytosol)
   Genes: IEC_RS16050
   MetaNetX MNXR81677

23. amidase, EC 3.5.1.4
   H2O + 2-Phenylacetamide => Ammonium + phenylacetate  (cytosol)
   Genes: IEC_RS16050
   MetaNetX MNXR81678

24. amidase, EC 3.5.1.4
   Acetamide + H2O => Acetate + Ammonium  (cytosol)
   Genes: IEC_RS16050
   MetaNetX MNXR81680

25. amidase, EC 3.5.1.4
   Acrylamide + H2O => acrylate + Ammonium  (cytosol)
   Genes: IEC_RS16050
   MetaNetX MNXR81681

26. Arginine deiminase, EC 3.5.3.6
   L-arginine + H2O => L-citrulline + Ammonium  (cytosol)
   Genes: (IEC_RS25095 or WP_000682324.1) or (IEC_RS25095 or WP_000682324.1)
   MetaNetX MNXR81722

27. arginine decarboxylase, EC 4.1.1.19
   L-arginine + H+ => agmatinium(2+) + CO2  (cytosol)
   Genes: WP_001072284.1 or IEC_RS15660 or WP_000084885.1
   MetaNetX MNXR778

28. Agmantine deiminase, EC 3.5.3.12
   agmatinium(2+) + H2O => N-Carbamoylputrescine + Ammonium  (cytosol)
   Genes: WP_001244196.1 or WP_000758193.1 or WP_001169635.1
   MetaNetX MNXR81576

29. agmatinase, EC 3.5.3.11
   agmatinium(2+) + H2O => Putrescine + Urea  (cytosol)
   Genes: IEC_RS22560 or WP_001209829.1
   MetaNetX MNXR558

30. Spermidine:putrescine 4-aminobutyltransferase
   Putrescine + Spermidine <=> trimethylenediaminium + Homospermidine  (cytosol)
   Genes: (IEC_RS17155 or WP_000103907.1) or WP_000504768.1

31. Putrescine:putrescine 4-aminobutyltransferase (ammonia-forming)
   2 Putrescine <=> Homospermidine + Ammonium  (cytosol)
   Genes: IEC_RS17155 or WP_000103907.1

32. Putrescine Transaminase, EC 2.6.1.29
   2-Oxoglutarate + Putrescine => 4-Aminobutanal + L-glutamate  (cytosol)
   Genes: WP_000537092.1 or IEC_RS03000
   MetaNetX MNXR32288

33. Carbamate kinase, EC 2.7.2.2
   ATP + CO2 + Ammonium <=> ADP + Carbamoyl phosphate + 2 H+  (cytosol)
   Genes: IEC_RS25110 or WP_000113959.1
   MetaNetX MNXR81878

34. N-acetylornithine carbamoyltransferase, EC 2.1.3.9
   N(2)-acetyl-L-ornithine + Carbamoyl phosphate => N-Acetyl-L-citrulline + phosphate  (cytosol)
   Genes: WP_000193005.1 or IEC_RS13780 or WP_000019763.1 or IEC_RS12375
   MetaNetX MNXR8742

35. Creatinine iminohydrolase
   creatinine + H2O + H+ <=> N-Methylhydantoin + Ammonium  (cytosol)
   Genes: IEC_RS16440

36. L-Erythro-4-Hydroxyglutamate:2-Oxoglutarate Aminotransferase, EC 2.6.1.1
   2-Oxoglutarate + erythro-4-hydroxy-L-glutamate(1-) => 4-hydroxy-2-oxoglutarate(2-) + L-glutamate  (cytosol)
   Genes: IEC_RS11000 or IEC_RS03970 or IEC_RS05905 or WP_000761567.1 or IEC_RS14300
   MetaNetX MNXR33771

37. gamma-glutamyl-gamma aminobutyric acid dehydrogenase, EC 1.2.1.-
   gamma-glutamyl-gamma-butyraldehyde + H2O + NADP+ <=> gamma-glutamyl-gamma aminobutyric acid + 2 H+ + NADPH  (cytosol)
   Genes: WP_000414844.1 or IEC_RS14530 or WP_000039424.1 or IEC_RS08075
   MetaNetX MNXR2598

38. gamma-glutamyl-gamma-aminobutyric acid hydrolase, EC 3.5.1.94
   gamma-glutamyl-gamma aminobutyric acid + H2O => 4-Aminobutanoate + L-glutamate  (cytosol)
   Genes: WP_002104523.1

39. Gamma-glutamyl-gamma aminobutyric acid dehydrogenase, NAD, EC 1.2.1.-
   gamma-glutamyl-gamma-butyraldehyde + H2O + NAD+ <=> gamma-glutamyl-gamma aminobutyric acid + 2 H+ + NADH  (cytosol)
   Genes: WP_000414844.1 or IEC_RS14530 or WP_000039424.1 or IEC_RS08075
   MetaNetX MNXR85589

40. Glutathionylspermidine synthetase, EC 6.3.1.8
   ATP + Reduced glutathione + Spermidine => ADP + Glutathionylspermidine + H+ + phosphate  (cytosol)
   Genes: WP_000287862.1 or WP_000084944.1
   MetaNetX MNXR2823

41. S-Adenosyl-L-methionine:[myelin-basic-protein]-arginine N-omega methyltransferase
   S-Adenosyl-L-methionine + [Myeline basic protein] L-arginine <=> S-Adenosyl-L-homocysteine + H+ + [Myeline basic protein] N(omega)-methyl-L-arginine  (cytosol)
   Genes: WP_000649700.1

42. methylthioadenosine nucleosidase, EC 3.2.2.16
   5-Methylthioadenosine + H2O => 5-Methylthio-D-ribose + Adenine  (cytosol)
   Genes: (IEC_RS10100 or IEC_RS05160 or IEC_RS17735 or IEC_RS08620 or WP_000742447.1) and (WP_002106256.1 or IEC_RS17735 or IEC_RS08620 or IEC_RS05160 or IEC_RS10100)
   MetaNetX MNXR3638

43. 5-methylthioribose kinase, EC 2.7.1.100
   5-Methylthio-D-ribose + ATP => 5-Methylthio-5-deoxy-D-ribose 1-phosphate + ADP + H+  (cytosol)
   Genes: (IEC_RS24965 or IEC_RS16045) or (WP_000542701.1 or WP_000033270.1)
   MetaNetX MNXR3651

44. 5-Methylthioribose-1-Phosphate Isomerase, EC 5.3.1.23
   5-Methylthio-5-deoxy-D-ribose 1-phosphate <=> 5-Methylthio-5-deoxy-D-ribulose 1-phosphate  (cytosol)
   Genes: IEC_RS16040 or IEC_RS24970
   Rhea 19992; KEGG R04420; MetaNetX MNXR101759

45. 5-Methylthio-5-Deoxy-D-Ribulose 1-Phosphate Dehydratase, EC 4.2.1.109
   5-Methylthio-5-deoxy-D-ribulose 1-phosphate => 2,3-diketo-5-methylthio-1-phosphopentane + H2O  (cytosol)
   Genes: IEC_RS16070 or WP_000811318.1
   Rhea 15552; KEGG R07392; MetaNetX MNXR101445

46. Nitric Oxide Synthase (Intermediate Forming), EC 1.14.13.39
   L-arginine + H+ + NADPH + O2 => H2O + NADP+ + N-(omega)-Hydroxyarginine  (cytosol)
   Genes: IEC_RS22935 or WP_000047638.1
   MetaNetX MNXR102006

47. N-(omega)-Hydroxyarginine,NADPH:oxygen oxidoreductase (nitric-oxide-forming), EC 1.14.13.165
   NADPH + 2 N-(omega)-Hydroxyarginine + 2 O2 => 2 L-citrulline + 2 H2O + H+ + NADP+ + 2 Nitric oxide  (cytosol)
   Genes: IEC_RS22935 or WP_000047638.1
   MetaNetX MNXR79457

48. Succinylarginine dihydrolase, EC 2.6.1.69
   2 H2O + 2 H+ + N2-Succinyl-L-arginine => CO2 + 2 Ammonium + N2-Succinyl-L-ornithine  (cytosol)
   Genes: IEC_RS25095 or WP_000682324.1
   MetaNetX MNXR84149

49. Spermidine acetyltransferase, EC 2.3.1.57
   Acetyl-CoA + Spermidine => N(1)-acetylspermidinium(2+) + CoA + H+  (cytosol)
   Genes: WP_000076821.1 or IEC_RS21255
   MetaNetX MNXR104491

50. Spermidine acetyltransferase (N8), EC 2.3.1.57, 2.6.1.29
   Acetyl-CoA + Spermidine => CoA + H+ + N(8)-acetylspermidinium(2+)  (cytosol)
   Genes: WP_000076821.1 or IEC_RS21255
   MetaNetX MNXR104492

Genes: IEC_RS09920, IEC_RS16430, IEC_RS18300, IEC_RS09930, IEC_RS09935, 1053188.3.3401_19_1.peg, WP_000193005.1, IEC_RS13780, WP_000019763.1, IEC_RS12375, 1053188.3.3402_7.peg, IEC_RS18695, IEC_RS21750, WP_001244196.1, WP_000758193.1, WP_001169635.1, IEC_RS22560, WP_001209829.1, IEC_RS11125, IEC_RS11130, IEC_RS16050, IEC_RS26385, IEC_RS12365, IEC_RS25095, WP_000682324.1, WP_001072284.1, IEC_RS15660, WP_000084885.1, IEC_RS25110, WP_000113959.1, IEC_RS16440, IEC_RS11000, IEC_RS03970, IEC_RS05905, WP_000761567.1, IEC_RS14300, 1053188.3.2195.peg, WP_000414844.1, IEC_RS14530, WP_000039424.1, IEC_RS08075, WP_002104523.1, 1053188.3.2196.peg, WP_000287862.1, WP_000084944.1, WP_000649700.1, IEC_RS16070, WP_000811318.1, IEC_RS10100, IEC_RS05160, IEC_RS17735, IEC_RS08620, WP_000742447.1, WP_002106256.1, IEC_RS16040, IEC_RS24970, IEC_RS24965, IEC_RS16045, WP_000542701.1, WP_000033270.1, IEC_RS22935, WP_000047638.1, 1053188.3.157.peg, IEC_RS01945, WP_000616647.1, 1053188.3.1513_17.peg, IEC_RS10715, IEC_RS24170, WP_000956243.1, IEC_RS16560, WP_001041316.1, WP_000027275.1, IEC_RS17515, IEC_RS17055, IEC_RS20915, WP_001025533.1, WP_000868664.1, IEC_RS17155, WP_000103907.1, WP_000504768.1, WP_000537092.1, IEC_RS03000, WP_000076821.1, IEC_RS21255

Subsystem: Arginine and proline metabolism